Pathway: Metabolic pathways - Halioxenophilus aromaticivorans (part 3 of 5)
KEGG pathway haro01100
Organism: Halioxenophilus aromaticivorans (Prokaryotes > Bacteria > other Gammaproteobacteria > Halioxenophilus)
Projected from a reference pathway through KEGG orthologs, so not all of it need apply to this organism.
Only part of this genome's gene assignments is listed here.

## KDO2-lipid A biosynthesis, Raetz pathway, LpxL-LpxM type (module M00060, partly present)
5) UDP-2,3-bis(3-hydroxytetradecanoyl)glucosamine + Lipid X <=> Lipid A disaccharide. UDP-2,3-bis(3-hydroxytetradecanoyl)glucosamine + Lipid X <=> UDP + Lipid A disaccharide (R04606, EC 2.4.1.182). Catalysed by lipid-A-disaccharide synthase: lpxB (R50071_13910).
6) Lipid A disaccharide <=> 2,3,2'3'-Tetrakis(3-hydroxytetradecanoyl)-D-glucosaminyl-1,6-beta-D-glucosamine 1,4'-bisphosphate. ATP + Lipid A disaccharide <=> ADP + 2,3,2'3'-Tetrakis(3-hydroxytetradecanoyl)-D-glucosaminyl-1,6-beta-D-glucosamine 1,4'-bisphosphate (R04657, EC 2.7.1.130). Catalysed by tetraacyldisaccharide 4'-kinase: lpxK (R50071_26560).
7) 2,3,2'3'-Tetrakis(3-hydroxytetradecanoyl)-D-glucosaminyl-1,6-beta-D-glucosamine 1,4'-bisphosphate <=> 3-Deoxy-D-manno-octulosonyl-lipid IV(A). 2,3,2'3'-Tetrakis(3-hydroxytetradecanoyl)-D-glucosaminyl-1,6-beta-D-glucosamine 1,4'-bisphosphate + CMP-3-deoxy-D-manno-octulosonate <=> 3-Deoxy-D-manno-octulosonyl-lipid IV(A) + CMP (R04658, EC 2.4.99.12). Catalysed by 3-deoxy-D-manno-octulosonic-acid transferase: waaA (R50071_43050).
8) 3-Deoxy-D-manno-octulosonyl-lipid IV(A) <=> KDO2-lipid IVA. 3-Deoxy-D-manno-octulosonyl-lipid IV(A) + CMP-3-deoxy-D-manno-octulosonate <=> KDO2-lipid IVA + CMP (R05074, EC 2.4.99.13). Catalysed by 3-deoxy-D-manno-octulosonic-acid transferase: waaA.
9) KDO2-lipid IVA <=> Lauroyl-KDO2-lipid IV(A). Reaction R05146.
10) Lauroyl-KDO2-lipid IV(A) <=> KDO2-lipid A. Reaction R05075.

## C5 isoprenoid biosynthesis, non-mevalonate pathway (module M00096, partly present)
1) D-Glyceraldehyde 3-phosphate + Pyruvate <=> 1-Deoxy-D-xylulose 5-phosphate. Pyruvate + D-Glyceraldehyde 3-phosphate <=> 1-Deoxy-D-xylulose 5-phosphate + CO2 (R05636, EC 2.2.1.7). Catalysed by 1-deoxy-D-xylulose-5-phosphate synthase: dxs (R50071_38460).
2) 1-Deoxy-D-xylulose 5-phosphate <=> 2-C-Methyl-D-erythritol 4-phosphate. 2-C-Methyl-D-erythritol 4-phosphate + NADP+ <=> 1-Deoxy-D-xylulose 5-phosphate + NADPH + H+ (R05688, EC 1.1.1.267). Catalysed by 1-deoxy-D-xylulose-5-phosphate reductoisomerase: ispC (R50071_13840).
3) 2-C-Methyl-D-erythritol 4-phosphate <=> 4-(Cytidine 5'-diphospho)-2-C-methyl-D-erythritol. 2-C-Methyl-D-erythritol 4-phosphate + CTP <=> 4-(Cytidine 5'-diphospho)-2-C-methyl-D-erythritol + Diphosphate (R05633, EC 2.7.7.60). Catalysed by 2-C-methyl-D-erythritol 4-phosphate cytidylyltransferase: ispD (R50071_31710).
4) 4-(Cytidine 5'-diphospho)-2-C-methyl-D-erythritol <=> 2-Phospho-4-(cytidine 5'-diphospho)-2-C-methyl-D-erythritol. 4-(Cytidine 5'-diphospho)-2-C-methyl-D-erythritol + ATP <=> 2-Phospho-4-(cytidine 5'-diphospho)-2-C-methyl-D-erythritol + ADP (R05634, EC 2.7.1.148). Catalysed by 4-diphosphocytidyl-2-C-methyl-D-erythritol kinase: ispE (R50071_36290).
5) 2-Phospho-4-(cytidine 5'-diphospho)-2-C-methyl-D-erythritol <=> 2-C-Methyl-D-erythritol 2,4-cyclodiphosphate. 2-Phospho-4-(cytidine 5'-diphospho)-2-C-methyl-D-erythritol <=> 2-C-Methyl-D-erythritol 2,4-cyclodiphosphate + CMP (R05637, EC 4.6.1.12). Catalysed by 2-C-methyl-D-erythritol 2,4-cyclodiphosphate synthase: ispF (R50071_31700).
6) 2-C-Methyl-D-erythritol 2,4-cyclodiphosphate <=> 1-Hydroxy-2-methyl-2-butenyl 4-diphosphate. 2-C-Methyl-D-erythritol 2,4-cyclodiphosphate + 2 Reduced ferredoxin <=> 1-Hydroxy-2-methyl-2-butenyl 4-diphosphate + H2O + 2 Oxidized ferredoxin (R08689, EC 1.17.7.1). Catalysed by (E)-4-hydroxy-3-methylbut-2-enyl-diphosphate synthase: ispG (R50071_18340). Alternatively: 1-Hydroxy-2-methyl-2-butenyl 4-diphosphate + H2O + Oxidized flavodoxin <=> 2-C-Methyl-D-erythritol 2,4-cyclodiphosphate + Reduced flavodoxin (R10859, EC 1.17.7.3). Catalysed by (E)-4-hydroxy-3-methylbut-2-enyl-diphosphate synthase: ispG.
7) 1-Hydroxy-2-methyl-2-butenyl 4-diphosphate <=> Isopentenyl diphosphate. 1-Hydroxy-2-methyl-2-butenyl 4-diphosphate + 2 Reduced ferredoxin + 2 H+ <=> Isopentenyl diphosphate + 2 Oxidized ferredoxin + H2O (R05884, EC 1.17.7.4). Catalysed by 4-hydroxy-3-methylbut-2-en-1-yl diphosphate reductase: ispH (R50071_41990).
8) Isopentenyl diphosphate <=> Dimethylallyl diphosphate. Reaction R01123.

## Reductive citrate cycle (Arnon-Buchanan cycle) (module M00173, partly present)
1) Acetyl-CoA <=> Pyruvate. Reaction R01196 or R10866.
2) Pyruvate <=> Phosphoenolpyruvate. ATP + Pyruvate + H2O <=> AMP + Phosphoenolpyruvate + Orthophosphate (R00199, EC 2.7.9.2). Catalysed by pyruvate, water dikinase: ppsA (R50071_16450).
3) Phosphoenolpyruvate <=> Oxaloacetate. Orthophosphate + Oxaloacetate <=> H2O + Phosphoenolpyruvate + CO2 (R00345, EC 4.1.1.31). Catalysed by phosphoenolpyruvate carboxylase: ppc (R50071_20990).
4) Oxaloacetate <=> (S)-Malate. Reaction R00342.
5) (S)-Malate <=> Fumarate. Reaction R01082 (fumC), as in step 7 of module M00982.
6) Fumarate <=> Succinate. Reaction R02164 (sdhA, R50071_32480, sdhC), as in step 6 of module M00982.
7) Succinate <=> Succinyl-CoA. ATP + Succinate + CoA <=> ADP + Orthophosphate + Succinyl-CoA (R00405, EC 6.2.1.5). Catalysed by succinyl-CoA synthetase alpha subunit: sucD (R50071_32430); succinyl-CoA synthetase beta subunit: sucC (R50071_32440).
8) Succinyl-CoA <=> 2-Oxoglutarate. Reaction R01197.
9) 2-Oxoglutarate <=> Isocitrate. Reaction R00267 (R50071_07160), as in step 3 of module M00010.
10) Isocitrate <=> cis-Aconitate. Reaction R01900 (acnB, acnA), as in step 2 of module M00010.
11) cis-Aconitate <=> Citrate. Reaction R01325 (acnB, acnA), as in step 2 of module M00010.
12) Citrate <=> (3S)-Citryl-CoA. Reaction R01322.
13) (3S)-Citryl-CoA <=> Oxaloacetate + Acetyl-CoA. Reaction R00354.

## Thiamine biosynthesis, prokaryotes, AIR (+ DXP/glycine) => TMP/TPP (module M00895, partly present)
1) Sulfur-carrier protein <=> Adenylyl-[sulfur-carrier protein]. Reaction R07459.
2) Adenylyl-[sulfur-carrier protein] <=> Thiocarboxy-[sulfur-carrier protein]. [Enzyme]-S-sulfanylcysteine + Adenylyl-[sulfur-carrier protein] + Reduced acceptor <=> AMP + Thiocarboxy-[sulfur-carrier protein] + [Enzyme]-cysteine + Acceptor (R07461, EC 2.8.1.4). Catalysed by tRNA uracil 4-sulfurtransferase: thiI (R50071_45670).
3) New starting compound: Glycine <=> Iminoglycine. Glycine + Oxygen <=> Iminoglycine + Hydrogen peroxide (R07463, EC 1.4.3.19). Catalysed by glycine oxidase: thiO (R50071_11380).
4) 1-Deoxy-D-xylulose 5-phosphate + Iminoglycine + Thiocarboxy-[sulfur-carrier protein] <=> 2-[(2R,5Z)-2-Carboxy-4-methylthiazol-5(2H)-ylidene]ethyl phosphate. 1-Deoxy-D-xylulose 5-phosphate + Iminoglycine + Thiocarboxy-[sulfur-carrier protein] <=> 2-[(2R,5Z)-2-Carboxy-4-methylthiazol-5(2H)-ylidene]ethyl phosphate + Sulfur-carrier protein + 2 H2O (R10247, EC 2.8.1.10). Catalysed by thiazole synthase: R50071_11400.
5) 2-[(2R,5Z)-2-Carboxy-4-methylthiazol-5(2H)-ylidene]ethyl phosphate <=> 2-(2-Carboxy-4-methylthiazol-5-yl)ethyl phosphate. Reaction R09977.
6) New starting compound: Aminoimidazole ribotide <=> 4-Amino-2-methyl-5-(phosphooxymethyl)pyrimidine. Aminoimidazole ribotide + S-Adenosyl-L-methionine <=> 4-Amino-2-methyl-5-(phosphooxymethyl)pyrimidine + 5'-Deoxyadenosine + L-Methionine + Formate + CO (R03472, EC 4.1.99.17). Catalysed by phosphomethylpyrimidine synthase: thiC (R50071_11370).
7) 4-Amino-2-methyl-5-(phosphooxymethyl)pyrimidine <=> 4-Amino-5-hydroxymethyl-2-methylpyrimidine diphosphate. ATP + 4-Amino-2-methyl-5-(phosphooxymethyl)pyrimidine <=> ADP + 4-Amino-5-hydroxymethyl-2-methylpyrimidine diphosphate (R04509, EC 2.7.4.7). Catalysed by hydroxymethylpyrimidine kinase / phosphomethylpyrimidine kinase / thiamine-phosphate diphosphorylase: thiE (R50071_11410).
8) 4-Amino-5-hydroxymethyl-2-methylpyrimidine diphosphate + 2-(2-Carboxy-4-methylthiazol-5-yl)ethyl phosphate <=> Thiamin monophosphate. 4-Amino-5-hydroxymethyl-2-methylpyrimidine diphosphate + 2-(2-Carboxy-4-methylthiazol-5-yl)ethyl phosphate <=> Thiamin monophosphate + Diphosphate + CO2 (R10712, EC 2.5.1.3). Catalysed by hydroxymethylpyrimidine kinase / phosphomethylpyrimidine kinase / thiamine-phosphate diphosphorylase: thiE.
9) Thiamin monophosphate <=> Thiamin diphosphate. ATP + Thiamin monophosphate <=> ADP + Thiamin diphosphate (R00617, EC 2.7.4.16). Catalysed by thiamine-monophosphate kinase: thiL (R50071_09480).

## Adenine ribonucleotide degradation, AMP => Urate (module M00958, partly present)
1) AMP <=> IMP. Reaction R00181.
2) IMP <=> Inosine. IMP + H2O <=> Inosine + Orthophosphate (R01126, EC 3.1.3.5, 3.1.3.-). Catalysed by 5'-nucleotidase: R50071_23780; GMP/IMP 5'-nucleotidase: yrfG (R50071_11270).
3) From the substrate of step 1: AMP <=> Adenosine. AMP + H2O <=> Adenosine + Orthophosphate (R00183, EC 3.1.3.5). Catalysed by 5'-nucleotidase: R50071_23780.
4) Adenosine <=> Inosine. Adenosine + H2O <=> Inosine + Ammonia (R01560, EC 3.5.4.4). Catalysed by adenosine deaminase: R50071_10280; purine-nucleoside/S-methyl-5'-thioadenosine phosphorylase / adenosine deaminase: pgeF (R50071_41800).
5) Inosine <=> Hypoxanthine. Inosine + Orthophosphate <=> Hypoxanthine + alpha-D-Ribose 1-phosphate (R01863, EC 2.4.2.1). Catalysed by purine-nucleoside/S-methyl-5'-thioadenosine phosphorylase / adenosine deaminase: pgeF.
6) Hypoxanthine <=> Xanthine. Hypoxanthine + NAD+ + H2O <=> Xanthine + NADH + H+ (R01768, EC 1.17.1.4). Catalysed by xanthine dehydrogenase YagR molybdenum-binding subunit: paoC (R50071_27340); xanthine dehydrogenase large subunit: xdhB (R50071_16790); xanthine dehydrogenase YagT iron-sulfur-binding subunit: paoA_1 (R50071_27360), paoA_2 (R50071_29480).
7) Xanthine <=> Urate. Xanthine + NAD+ + H2O <=> Urate + NADH + H+ (R02103, EC 1.17.1.4). Catalysed by xanthine dehydrogenase YagR molybdenum-binding subunit: paoC; xanthine dehydrogenase large subunit: xdhB; xanthine dehydrogenase YagT iron-sulfur-binding subunit: paoA_1, paoA_2.

## Deoxyribonucleotide biosynthesis, ADP/GDP/CDP/UDP => dATP/dGTP/dCTP/dUTP (module M00053, partly present)
1) ADP <=> dADP. Reaction R02017.
2) dADP <=> dATP. ATP + dADP <=> ADP + dATP (R01137, EC 2.7.4.6). Catalysed by nucleoside-diphosphate kinase: ndk.
3) New starting compound: GDP <=> dGDP. Reaction R02019.
4) dGDP <=> dGTP. ATP + dGDP <=> ADP + dGTP (R01857, EC 2.7.4.6). Catalysed by nucleoside-diphosphate kinase: ndk.
5) New starting compound: CDP <=> dCDP. Reaction R02024.
6) dCDP <=> dCTP. ATP + dCDP <=> ADP + dCTP (R02326, EC 2.7.4.6). Catalysed by nucleoside-diphosphate kinase: ndk.
7) New starting compound: UDP <=> dUDP. Reaction R02018.
8) dUDP <=> dUTP. ATP + dUDP <=> ADP + dUTP (R02331, EC 2.7.4.6). Catalysed by nucleoside-diphosphate kinase: ndk.

## NAD biosynthesis, aspartate => quinolinate => NAD (module M00115, partly present)
1) L-Aspartate <=> Iminoaspartate. L-Aspartate + Oxygen <=> Iminoaspartate + Hydrogen peroxide (R00481, EC 1.4.3.16). Catalysed by L-aspartate oxidase: nadB (R50071_28300).
2) Iminoaspartate <=> Quinolinate. Quinolinate + 2 H2O + Orthophosphate <=> Iminoaspartate + Glycerone phosphate (R04292, EC 2.5.1.72). Catalysed by quinolinate synthase: nadA (R50071_26010).
3) Quinolinate <=> Nicotinate D-ribonucleotide. Nicotinate D-ribonucleotide + Diphosphate + CO2 <=> Quinolinate + 5-Phospho-alpha-D-ribose 1-diphosphate (R03348, EC 2.4.2.19). Catalysed by nicotinate-nucleotide pyrophosphorylase (carboxylating): nadC_1 (R50071_14640), nadC_2 (R50071_44670).
4) Nicotinate D-ribonucleotide <=> Deamino-NAD+. ATP + Nicotinate D-ribonucleotide <=> Diphosphate + Deamino-NAD+ (R03005, EC 2.7.7.18). Catalysed by nicotinate-nucleotide adenylyltransferase: nadD (R50071_06440).
5) Deamino-NAD+ <=> NAD+. Reaction R00189 or R00257.

## F420 biosynthesis, archaea (module M00378, partly present)
1) 5-Amino-6-(1-D-ribitylamino)uracil <=> 5-Amino-5-(4-hydroxybenzyl)-6-(D-ribitylimino)-5,6-dihydrouracil. Reaction R12161.
2) 5-Amino-5-(4-hydroxybenzyl)-6-(D-ribitylimino)-5,6-dihydrouracil <=> 7,8-Didemethyl-8-hydroxy-5-deazariboflavin. Reaction R12162.
3) New starting compound: (2S)-2-Phospholactate <=> (2S)-Lactyl-2-diphospho-5'-guanosine. (2S)-2-Phospholactate + GTP <=> (2S)-Lactyl-2-diphospho-5'-guanosine + Diphosphate (R09397, EC 2.7.7.68). Catalysed by 2-phospho-L-lactate/phosphoenolpyruvate guanylyltransferase: cofC (R50071_29810).
4) (2S)-Lactyl-2-diphospho-5'-guanosine + 7,8-Didemethyl-8-hydroxy-5-deazariboflavin <=> Coenzyme F420-0. 7,8-Didemethyl-8-hydroxy-5-deazariboflavin + (2S)-Lactyl-2-diphospho-5'-guanosine <=> Coenzyme F420-0 + GMP (R09398, EC 2.7.8.28). Catalysed by LPPG:FO 2-phospho-L-lactate transferase: cofD (R50071_28470).
5) Coenzyme F420-0 <=> Coenzyme F420-1. Coenzyme F420-0 + GTP + L-Glutamate <=> Coenzyme F420-1 + GDP + Orthophosphate (R09399, EC 6.3.2.31). Catalysed by coenzyme F420-0:L-glutamate ligase / coenzyme F420-1:gamma-L-glutamate ligase: cofE (R50071_29830).
6) Coenzyme F420-1 <=> Coenzyme F420. Coenzyme F420-1 + GTP + L-Glutamate <=> Coenzyme F420 + GDP + Orthophosphate (R09400, EC 6.3.2.34). Catalysed by coenzyme F420-0:L-glutamate ligase / coenzyme F420-1:gamma-L-glutamate ligase: cofE.

## Molybdenum cofactor biosynthesis, GTP => molybdenum cofactor (module M00880, partly present)
1) GTP <=> (8S)-3',8-Cyclo-7,8-dihydroguanosine 5'-triphosphate. GTP + S-Adenosyl-L-methionine + Reduced acceptor <=> (8S)-3',8-Cyclo-7,8-dihydroguanosine 5'-triphosphate + 5'-Deoxyadenosine + L-Methionine + Acceptor (R09394, EC 4.1.99.22). Catalysed by GTP 3',8-cyclase: moaA (R50071_32040).
2) (8S)-3',8-Cyclo-7,8-dihydroguanosine 5'-triphosphate <=> Precursor Z. (8S)-3',8-Cyclo-7,8-dihydroguanosine 5'-triphosphate + H2O <=> Precursor Z + Diphosphate (R11372, EC 4.6.1.17). Catalysed by cyclic pyranopterin monophosphate synthase: moaC (R50071_16400).
3) Precursor Z <=> Molybdopterin. Precursor Z + 2 Thiocarboxy-[sulfur-carrier protein] <=> Molybdopterin + 2 Sulfur-carrier protein (R09395, EC 2.8.1.12). Catalysed by molybdopterin synthase catalytic subunit: moaE (R50071_16380).
4) Molybdopterin <=> Adenylated molybdopterin. ATP + Molybdopterin <=> Diphosphate + Adenylated molybdopterin (R09726, EC 2.7.7.75). Catalysed by molybdopterin adenylyltransferase: moaB (R50071_32050).
5) Adenylated molybdopterin <=> Molybdoenzyme molybdenum cofactor. Reaction R09735.

## Guanine ribonucleotide degradation, GMP => Urate (module M00959, partly present)
1) GMP <=> Guanosine. GMP + H2O <=> Guanosine + Orthophosphate (R01227, EC 3.1.3.5, 3.1.3.-). Catalysed by 5'-nucleotidase: R50071_23780; GMP/IMP 5'-nucleotidase: yrfG.
2) Guanosine <=> Guanine. Guanosine + Orthophosphate <=> Guanine + alpha-D-Ribose 1-phosphate (R02147, EC 2.4.2.1). Catalysed by purine-nucleoside/S-methyl-5'-thioadenosine phosphorylase / adenosine deaminase: pgeF.
3) Guanine <=> Xanthine. Guanine + H2O <=> Xanthine + Ammonia (R01676, EC 3.5.4.3). Catalysed by guanine deaminase: guaD (R50071_16830).
4) Xanthine <=> Urate. Reaction R02103 (paoC, xdhB, paoA_1, paoA_2), as in step 7 of module M00958.

## CMP-KDO biosynthesis, ribulose-5P => CMP-KDO (module M00063, partly present)
1) D-Ribulose 5-phosphate <=> D-Arabinose 5-phosphate. D-Arabinose 5-phosphate <=> D-Ribulose 5-phosphate (R01530, EC 5.3.1.13). Catalysed by arabinose-5-phosphate isomerase: kdsD (R50071_35700).
2) D-Arabinose 5-phosphate <=> 3-Deoxy-D-manno-octulosonate 8-phosphate. 3-Deoxy-D-manno-octulosonate 8-phosphate + Orthophosphate <=> Phosphoenolpyruvate + D-Arabinose 5-phosphate + H2O (R03254, EC 2.5.1.55). Catalysed by 2-dehydro-3-deoxyphosphooctonate aldolase (KDO 8-P synthase): kdsA (R50071_31740).
3) 3-Deoxy-D-manno-octulosonate 8-phosphate <=> 3-Deoxy-D-manno-octulosonate. Reaction R03350.
4) 3-Deoxy-D-manno-octulosonate <=> CMP-3-deoxy-D-manno-octulosonate. CTP + 3-Deoxy-D-manno-octulosonate <=> Diphosphate + CMP-3-deoxy-D-manno-octulosonate (R03351, EC 2.7.7.38). Catalysed by 3-deoxy-manno-octulosonate cytidylyltransferase (CMP-KDO synthetase): kdsB (R50071_26550).

## Isoleucine biosynthesis, pyruvate => 2-oxobutanoate (module M00535, partly present)
1) Pyruvate <=> (R)-2-Methylmalate. Reaction R07399.
2) (R)-2-Methylmalate <=> 2-Methylmaleate. (R)-2-Methylmalate <=> 2-Methylmaleate + H2O (R03896, EC 4.2.1.35). Catalysed by 3-isopropylmalate/(R)-2-methylmalate dehydratase large subunit: leuC; 3-isopropylmalate/(R)-2-methylmalate dehydratase small subunit: leuD.
3) 2-Methylmaleate <=> D-erythro-3-Methylmalate. 2-Methylmaleate + H2O <=> D-erythro-3-Methylmalate (R03898, EC 4.2.1.35). Catalysed by 3-isopropylmalate/(R)-2-methylmalate dehydratase large subunit: leuC; 3-isopropylmalate/(R)-2-methylmalate dehydratase small subunit: leuD.
4) D-erythro-3-Methylmalate <=> 2-Oxobutanoate. 2-Oxobutanoate + CO2 + NADH + H+ <=> D-erythro-3-Methylmalate + NAD+ (R00994, EC 1.1.1.85). Catalysed by 3-isopropylmalate dehydrogenase: leuB.

## Fatty acid biosynthesis, initiation (module M00082, partly present)
1) Acetyl-CoA <=> Malonyl-CoA. ATP + Acetyl-CoA + HCO3- <=> ADP + Orthophosphate + Malonyl-CoA (R00742, EC 6.4.1.2). Catalysed by acetyl-CoA carboxylase, biotin carboxylase subunit: accC (R50071_06030); acetyl-CoA carboxylase carboxyl transferase subunit beta: accD (R50071_25440); acetyl-CoA carboxylase biotin carboxyl carrier protein: accB (R50071_06040).
2) Malonyl-CoA <=> Malonyl-[acyl-carrier protein]. Malonyl-CoA + Acyl-carrier protein <=> CoA + Malonyl-[acyl-carrier protein] (R01626, EC 2.3.1.39). Catalysed by [acyl-carrier-protein] S-malonyltransferase: fabD (R50071_23590).
3) From the substrate of step 1: Acetyl-CoA <=> Acetyl-[acyl-carrier protein]. Reaction R01624.
4) Acetyl-[acyl-carrier protein] + Malonyl-[acyl-carrier protein] <=> Acetoacetyl-[acp]. Reaction R04355.
  Alternative to steps 3-4: Acetyl-CoA + Malonyl-[acyl-carrier protein] <=> Acetoacetyl-[acp]. Acetyl-CoA + Malonyl-[acyl-carrier protein] <=> Acetoacetyl-[acp] + CoA + CO2 (R10707, EC 2.3.1.180). Catalysed by acetoacetyl-[acyl-carrier protein] synthase: fabY (R50071_26840).

## Arginine succinyltransferase pathway, arginine => glutamate (module M00879, partly present)
1) L-Arginine <=> N2-Succinyl-L-arginine. Succinyl-CoA + L-Arginine <=> CoA + N2-Succinyl-L-arginine (R00832, EC 2.3.1.109). Catalysed by arginine N-succinyltransferase: astA (R50071_38270).
2) N2-Succinyl-L-arginine <=> N2-Succinyl-L-ornithine. N2-Succinyl-L-arginine + 2 H2O <=> N2-Succinyl-L-ornithine + CO2 + 2 Ammonia (R04189, EC 3.5.3.23). Catalysed by succinylarginine dihydrolase: astB (R50071_38250).
3) N2-Succinyl-L-ornithine <=> N-Succinyl-L-glutamate 5-semialdehyde. Reaction R04217.
4) N-Succinyl-L-glutamate 5-semialdehyde <=> N-Succinyl-L-glutamate. N-Succinyl-L-glutamate 5-semialdehyde + NAD+ + H2O <=> N-Succinyl-L-glutamate + NADH + H+ (R05049, EC 1.2.1.71). Catalysed by succinylglutamic semialdehyde dehydrogenase: astD (R50071_38260).
5) N-Succinyl-L-glutamate <=> L-Glutamate. Reaction R00411.

## Thiamine salvage pathway, HMP/HET => TMP (module M00899, partly present)
1) 5-(2-Hydroxyethyl)-4-methylthiazole <=> 4-Methyl-5-(2-phosphooxyethyl)thiazole. Reaction R04448.
2) New starting compound: 4-Amino-5-hydroxymethyl-2-methylpyrimidine <=> 4-Amino-2-methyl-5-(phosphooxymethyl)pyrimidine. ATP + 4-Amino-5-hydroxymethyl-2-methylpyrimidine <=> ADP + 4-Amino-2-methyl-5-(phosphooxymethyl)pyrimidine (R03471, EC 2.7.1.49). Catalysed by hydroxymethylpyrimidine kinase / phosphomethylpyrimidine kinase / thiamine-phosphate diphosphorylase: thiE.
3) 4-Amino-2-methyl-5-(phosphooxymethyl)pyrimidine <=> 4-Amino-5-hydroxymethyl-2-methylpyrimidine diphosphate. Reaction R04509 (thiE), as in step 7 of module M00895.
4) 4-Amino-5-hydroxymethyl-2-methylpyrimidine diphosphate + 4-Methyl-5-(2-phosphooxyethyl)thiazole <=> Thiamin monophosphate. 4-Amino-5-hydroxymethyl-2-methylpyrimidine diphosphate + 4-Methyl-5-(2-phosphooxyethyl)thiazole <=> Diphosphate + Thiamin monophosphate (R03223, EC 2.5.1.3). Catalysed by hydroxymethylpyrimidine kinase / phosphomethylpyrimidine kinase / thiamine-phosphate diphosphorylase: thiE.

## Ornithine-ammonia cycle (module M00978, partly present)
1) Ammonia <=> L-Glutamine. Reaction R00253.
2) L-Glutamine <=> Carbamoyl phosphate. 2 ATP + L-Glutamine + HCO3- + H2O <=> 2 ADP + Orthophosphate + L-Glutamate + Carbamoyl phosphate (R00575, EC 6.3.5.5). Catalysed by carbamoyl-phosphate synthase large subunit: carB (R50071_38590); carbamoyl-phosphate synthase small subunit: carA (R50071_38600).
3) Carbamoyl phosphate <=> L-Citrulline. Carbamoyl phosphate + L-Ornithine <=> Orthophosphate + L-Citrulline (R01398, EC 2.1.3.3). Catalysed by ornithine carbamoyltransferase: argF (R50071_14970).
4) L-Citrulline <=> N-(L-Arginino)succinate. Reaction R01954.
5) N-(L-Arginino)succinate <=> L-Arginine. N-(L-Arginino)succinate <=> Fumarate + L-Arginine (R01086, EC 4.3.2.1). Catalysed by argininosuccinate lyase: argH (R50071_45500).
6) L-Arginine <=> CO2 + Ammonia. Reaction R13308.

## Methionine degradation (module M00035, partly present)
1) L-Methionine <=> S-Adenosyl-L-methionine. Orthophosphate + Diphosphate + S-Adenosyl-L-methionine <=> ATP + L-Methionine + H2O (R00177, EC 2.5.1.6). Catalysed by S-adenosylmethionine synthetase: metK (R50071_04370).
2) S-Adenosyl-L-methionine <=> S-Adenosyl-L-homocysteine. Reaction R04858.
3) S-Adenosyl-L-homocysteine <=> L-Homocysteine. S-Adenosyl-L-homocysteine + H2O <=> Adenosine + L-Homocysteine (R00192, EC 3.13.2.1). Catalysed by adenosylhomocysteinase: ahcY (R50071_04380).
4) L-Serine + L-Homocysteine <=> L-Cystathionine. Reaction R01290.

## GDP-DDmanHep biosynthesis, sedoheptulose-7P => GDP-DDmanHep (module M01028, partly present)
1) Sedoheptulose 7-phosphate <=> D-glycero-alpha-D-manno-Heptose 7-phosphate (R09769, EC 5.3.1.28). Catalysed by D-sedoheptulose 7-phosphate isomerase: R50071_14200.
2) D-glycero-alpha-D-manno-Heptose 7-phosphate <=> D-glycero-alpha-D-manno-Heptose 1,7-bisphosphate. Reaction R09770.
3) D-glycero-alpha-D-manno-Heptose 1,7-bisphosphate <=> D-glycero-alpha-D-manno-Heptose 1-phosphate. D-glycero-alpha-D-manno-Heptose 1,7-bisphosphate + H2O <=> D-glycero-alpha-D-manno-Heptose 1-phosphate + Orthophosphate (R09771, EC 3.1.3.83). Catalysed by D-glycero-D-manno-heptose 1,7-bisphosphate phosphatase: gmhB (R50071_00160).
4) D-glycero-alpha-D-manno-Heptose 1-phosphate <=> GDP-D-glycero-alpha-D-manno-heptose. Reaction R09772.

## Further reactions
  3-Hydroxypropionyl-CoA <=> Propenoyl-CoA. 3-Hydroxypropionyl-CoA <=> Propenoyl-CoA + H2O (R03045, EC 4.2.1.116, 4.2.1.17). Catalysed by 3-hydroxyacyl-CoA dehydrogenase / enoyl-CoA hydratase / 3-hydroxybutyryl-CoA epimerase / enoyl-CoA isomerase: fadB; 3-hydroxypropionyl-coenzyme A dehydratase: R50071_22400.
  Propenoyl-CoA <=> Propanoyl-CoA. Propanoyl-CoA + NADP+ <=> Propenoyl-CoA + NADPH + H+ (R00919, EC 1.3.1.-). Catalysed by acrylyl-CoA reductase (NADPH): R50071_30290.
  2-Hydroxymuconate semialdehyde <=> 2-Hydroxymuconate. 2-Hydroxymuconate semialdehyde + NAD+ + H2O <=> 2-Hydroxymuconate + NADH + H+ (R02762, EC 1.2.1.85). Catalysed by aminomuconate-semialdehyde/2-hydroxymuconate-6-semialdehyde dehydrogenase: R50071_02950.
  2-Hydroxymuconate semialdehyde <=> 2-Hydroxy-2,4-pentadienoate. 2-Hydroxy-2,4-pentadienoate + Formate <=> 2-Hydroxymuconate semialdehyde + H2O (R02604, EC 3.7.1.9). Catalysed by 2-hydroxymuconate-semialdehyde hydrolase: R50071_02960.
  4-Hydroxy-2-oxopentanoate <=> Pyruvate + Acetaldehyde. Acetaldehyde + Pyruvate <=> 4-Hydroxy-2-oxopentanoate (R00750, EC 4.1.3.39). Catalysed by 4-hydroxy 2-oxovalerate aldolase: dmpG_1 (R50071_02990); 4-hydroxy-2-oxovalerate/4-hydroxy-2-oxohexanoate aldolase: dmpG_2 (R50071_12480), dmpG_3 (R50071_15480).
  Acetaldehyde <=> Acetyl-CoA. Acetaldehyde + CoA + NAD+ <=> Acetyl-CoA + NADH + H+ (R00228, EC 1.2.1.10). Catalysed by acetaldehyde dehydrogenase: mhpF (R50071_02980).
  2-Hydroxy-5-methyl-cis,cis-muconic semialdehyde <=> 2-Hydroxy-5-methyl-cis,cis-muconate. 2-Hydroxy-5-methyl-cis,cis-muconic semialdehyde + NAD+ + H2O <=> 2-Hydroxy-5-methyl-cis,cis-muconate + NADH + H+ (R05353, EC 1.2.1.85). Catalysed by aminomuconate-semialdehyde/2-hydroxymuconate-6-semialdehyde dehydrogenase: R50071_02950.
  2-Hydroxy-5-methyl-cis,cis-muconic semialdehyde <=> 2-Hydroxy-cis-hex-2,4-dienoate. 2-Hydroxy-5-methyl-cis,cis-muconic semialdehyde + H2O <=> Formate + 2-Hydroxy-cis-hex-2,4-dienoate (R05865, EC 3.7.1.9). Catalysed by 2-hydroxymuconate-semialdehyde hydrolase: R50071_02960.
  4-Hydroxy-2-oxohexanoic acid <=> Pyruvate + Propanal. Propanal + Pyruvate <=> 4-Hydroxy-2-oxohexanoic acid (R05298, EC 4.1.3.43). Catalysed by 4-hydroxy-2-oxovalerate/4-hydroxy-2-oxohexanoate aldolase: dmpG_2, dmpG_3.
  Acetoacetyl-CoA <=> (R)-3-Hydroxybutanoyl-CoA. (R)-3-Hydroxybutanoyl-CoA + NADP+ <=> Acetoacetyl-CoA + NADPH + H+ (R01977, EC 1.1.1.36). Catalysed by acetoacetyl-CoA reductase: fabG_1 (R50071_08330).
  2-Oxoglutarate <=> L-Glutamate. L-Glutamate + NADP+ + H2O <=> 2-Oxoglutarate + Ammonia + NADPH + H+ (R00248, EC 1.4.1.13, 1.4.1.4). Catalysed by glutamate dehydrogenase (NADP+): gdhA (R50071_35940); glutamate synthase (NADPH) large chain: gltB (R50071_03980).
  S-Adenosylmethioninamine <=> 5'-Methylthioadenosine. S-Adenosylmethioninamine + Putrescine <=> 5'-Methylthioadenosine + Spermidine (R01920, EC 2.5.1.16). Catalysed by spermidine synthase: speE (R50071_38050).
  5'-Methylthioadenosine <=> S-Methyl-5-thio-D-ribose 1-phosphate. 5'-Methylthioadenosine + Orthophosphate <=> Adenine + S-Methyl-5-thio-D-ribose 1-phosphate (R01402, EC 2.4.2.28). Catalysed by 5'-methylthioadenosine phosphorylase: R50071_07060; purine-nucleoside/S-methyl-5'-thioadenosine phosphorylase / adenosine deaminase: pgeF.
  Uroporphyrinogen III <=> Precorrin 2. 2 S-Adenosyl-L-methionine + Uroporphyrinogen III <=> 2 S-Adenosyl-L-homocysteine + Precorrin 2 (R03194, EC 2.1.1.107). Catalysed by uroporphyrin-III C-methyltransferase: cobA (R50071_32020).
  Phosphoenolpyruvate <=> Pyruvate. ATP + Pyruvate <=> ADP + Phosphoenolpyruvate (R00200, EC 2.7.1.40). Catalysed by pyruvate kinase: pyk (R50071_49200).
  (S)-2-Hydroxyglutarate <=> 2-Oxoglutarate. (S)-2-Hydroxyglutarate + Quinone <=> 2-Oxoglutarate + Hydroquinone (R12217, EC 1.1.5.13). Catalysed by (S)-2-hydroxyglutarate dehydrogenase: lhgO (R50071_16750).
  3-Ketoglutaryl-[acp] methyl ester <=> 3-Hydroxyglutaryl-[acp] methyl ester. 3-Ketoglutaryl-[acp] methyl ester + NADPH + H+ <=> 3-Hydroxyglutaryl-[acp] methyl ester + NADP+ (R10116, EC 1.1.1.100). Catalysed by 3-oxoacyl-[acyl-carrier protein] reductase: R50071_36990.
  3-Hydroxyglutaryl-[acp] methyl ester <=> Enoylglutaryl-[acp] methyl ester. 3-Hydroxyglutaryl-[acp] methyl ester <=> Enoylglutaryl-[acp] methyl ester + H2O (R10117, EC 4.2.1.59). Catalysed by 3-hydroxyacyl-[acyl-carrier-protein] dehydratase: fabZ.
  3-Ketopimeloyl-[acp] methyl ester <=> 3-Hydroxypimeloyl-[acp] methyl ester. 3-Ketopimeloyl-[acp] methyl ester + NADPH + H+ <=> 3-Hydroxypimeloyl-[acp] methyl ester + NADP+ (R10120, EC 1.1.1.100). Catalysed by 3-oxoacyl-[acyl-carrier protein] reductase: R50071_36990.
  3-Hydroxypimeloyl-[acp] methyl ester <=> Enoylpimeloyl-[acp] methyl ester. 3-Hydroxypimeloyl-[acp] methyl ester <=> Enoylpimeloyl-[acp] methyl ester + H2O (R10121, EC 4.2.1.59). Catalysed by 3-hydroxyacyl-[acyl-carrier-protein] dehydratase: fabZ.
  GTP <=> 2,5-Diamino-6-(5-phospho-D-ribosylamino)pyrimidin-4(3H)-one. GTP + 4 H2O <=> Formate + 2,5-Diamino-6-(5-phospho-D-ribosylamino)pyrimidin-4(3H)-one + 2 Orthophosphate (R00425, EC 3.5.4.25). Catalysed by GTP cyclohydrolase II: ribA (R50071_09510); 3,4-dihydroxy 2-butanone 4-phosphate synthase / GTP cyclohydrolase II: ribBA (R50071_09450).
  2,5-Diamino-6-(5-phospho-D-ribosylamino)pyrimidin-4(3H)-one <=> 5-Amino-6-(5'-phosphoribosylamino)uracil. 2,5-Diamino-6-(5-phospho-D-ribosylamino)pyrimidin-4(3H)-one + H2O <=> 5-Amino-6-(5'-phosphoribosylamino)uracil + Ammonia (R03459, EC 3.5.4.26). Catalysed by diaminohydroxyphosphoribosylaminopyrimidine deaminase / 5-amino-6-(5-phosphoribosylamino)uracil reductase: ribD (R50071_09430).
  5-Amino-6-(5'-phosphoribosylamino)uracil <=> 5-Amino-6-(5'-phospho-D-ribitylamino)uracil. 5-Amino-6-(5'-phospho-D-ribitylamino)uracil + NADP+ <=> 5-Amino-6-(5'-phosphoribosylamino)uracil + NADPH + H+ (R03458, EC 1.1.1.193). Catalysed by diaminohydroxyphosphoribosylaminopyrimidine deaminase / 5-amino-6-(5-phosphoribosylamino)uracil reductase: ribD.
  D-Ribulose 5-phosphate <=> L-3,4-Dihydroxybutan-2-one 4-phosphate. D-Ribulose 5-phosphate <=> L-3,4-Dihydroxybutan-2-one 4-phosphate + Formate (R07281, EC 4.1.99.12). Catalysed by 3,4-dihydroxy 2-butanone 4-phosphate synthase / GTP cyclohydrolase II: ribBA.
  5-Amino-6-(1-D-ribitylamino)uracil + L-3,4-Dihydroxybutan-2-one 4-phosphate <=> 6,7-Dimethyl-8-(D-ribityl)lumazine. 5-Amino-6-(1-D-ribitylamino)uracil + L-3,4-Dihydroxybutan-2-one 4-phosphate <=> 6,7-Dimethyl-8-(D-ribityl)lumazine + 2 H2O + Orthophosphate (R04457, EC 2.5.1.78). Catalysed by 6,7-dimethyl-8-ribityllumazine synthase: ribE (R50071_09460).
  Demethylmenaquinol <=> Menaquinol. Demethylmenaquinol + S-Adenosyl-L-methionine <=> Menaquinol + S-Adenosyl-L-homocysteine (R09736, EC 2.1.1.163). Catalysed by demethylmenaquinone methyltransferase / 2-methoxy-6-polyprenyl-1,4-benzoquinol methylase: ubiE (R50071_47060).
  4-Hydroxybenzoate + all-trans-Polyprenyl diphosphate <=> 4-Hydroxy-3-polyprenylbenzoate. all-trans-Polyprenyl diphosphate + 4-Hydroxybenzoate <=> 4-Hydroxy-3-polyprenylbenzoate + Diphosphate (R05000, EC 2.5.1.39). Catalysed by 4-hydroxybenzoate polyprenyltransferase: ubiA (R50071_01270).
  4-Hydroxy-3-polyprenylbenzoate <=> 2-Polyprenylphenol. 2-Polyprenylphenol + CO2 <=> 4-Hydroxy-3-polyprenylbenzoate (R04985, EC 4.1.1.98). Catalysed by 4-hydroxy-3-polyprenylbenzoate decarboxylase: ubiD (R50071_04840).
  2-Polyprenyl-6-methoxyphenol <=> 2-Methoxy-6-all-trans-polyprenyl-1,4-benzoquinol. 2-Polyprenyl-6-methoxyphenol + Oxygen <=> 2-Methoxy-6-all-trans-polyprenyl-1,4-benzoquinol + H2O (R12658, EC 1.14.13.-). Catalysed by 2-octaprenyl-6-methoxyphenol hydroxylase: ubiH (R50071_46730).
  2-Methoxy-6-all-trans-polyprenyl-1,4-benzoquinol <=> 5-Methoxy-2-methyl-3-(all-trans-polyprenyl)benzene-1,4-diol. S-Adenosyl-L-methionine + 2-Methoxy-6-all-trans-polyprenyl-1,4-benzoquinol <=> S-Adenosyl-L-homocysteine + 5-Methoxy-2-methyl-3-(all-trans-polyprenyl)benzene-1,4-diol (R09737, EC 2.1.1.201). Catalysed by demethylmenaquinone methyltransferase / 2-methoxy-6-polyprenyl-1,4-benzoquinol methylase: ubiE.
  D-Xylulose <=> D-Xylulose 5-phosphate. ATP + D-Xylulose <=> ADP + D-Xylulose 5-phosphate (R01639, EC 2.7.1.17). Catalysed by xylulokinase: xylB (R50071_24230).
  L-Homocysteine <=> L-Methionine. 5-Methyltetrahydrofolate + L-Homocysteine <=> Tetrahydrofolate + L-Methionine (R00946, EC 2.1.1.13). Catalysed by 5-methyltetrahydrofolate--homocysteine methyltransferase: metH (R50071_23350).
  Cob(II)yrinate a,c diamide <=> Adenosyl cobyrinate a,c diamide. 2 ATP + 2 Cob(II)yrinate a,c diamide + [Reduced NADPH---hemoprotein reductase] <=> 2 Triphosphate + 2 Adenosyl cobyrinate a,c diamide + [Oxidized NADPH---hemoprotein reductase] (R12184, EC 2.5.1.17). Catalysed by cob(I)alamin adenosyltransferase: cobO (R50071_21470).
  p-Xylene <=> 4-Methylbenzyl alcohol. p-Xylene + Oxygen + 2 Reduced ferredoxin + 2 H+ <=> 4-Methylbenzyl alcohol + 2 Oxidized ferredoxin + H2O (R05288, EC 1.14.15.26). Catalysed by toluene methyl-monooxygenase: R50071_03800.
  4-Methylbenzyl alcohol <=> p-Tolualdehyde. 4-Methylbenzyl alcohol + NAD+ <=> p-Tolualdehyde + NADH + H+ (R05282, EC 1.1.1.90). Catalysed by aryl-alcohol dehydrogenase: R50071_03810.
  o-Xylene <=> 2-Methylbenzyl alcohol. o-Xylene + Oxygen + 2 Reduced ferredoxin + 2 H+ <=> 2-Methylbenzyl alcohol + 2 Oxidized ferredoxin + H2O (R05442, EC 1.14.15.26). Catalysed by toluene methyl-monooxygenase: R50071_03800.
  2-Methylbenzyl alcohol <=> 2-Methylbenzaldehyde. 2-Methylbenzyl alcohol + NAD+ <=> 2-Methylbenzaldehyde + NADH + H+ (R05348, EC 1.1.1.90). Catalysed by aryl-alcohol dehydrogenase: R50071_03810.
  m-Xylene <=> 3-Methylbenzyl alcohol. m-Xylene + Oxygen + 2 Reduced ferredoxin + 2 H+ <=> 3-Methylbenzyl alcohol + 2 Oxidized ferredoxin + H2O (R05443, EC 1.14.15.26). Catalysed by toluene methyl-monooxygenase: R50071_03800.
  3-Methylbenzyl alcohol <=> 3-Methylbenzaldehyde. 3-Methylbenzyl alcohol + NAD+ <=> 3-Methylbenzaldehyde + NADH + H+ (R05347, EC 1.1.1.90). Catalysed by aryl-alcohol dehydrogenase: R50071_03810.
  2-(1,2-Epoxy-1,2-dihydrophenyl)acetyl-CoA <=> 2-Oxepin-2(3H)-ylideneacetyl-CoA (R09837, EC 5.3.3.18). Catalysed by 2-(1,2-epoxy-1,2-dihydrophenyl)acetyl-CoA isomerase: R50071_13970, paaG_1 (R50071_20160), paaG_2 (R50071_21010).
  3-Oxo-5,6-dehydrosuberyl-CoA <=> 5-Carboxy-2-pentenoyl-CoA. 3-Oxo-5,6-dehydrosuberyl-CoA + CoA <=> 5-Carboxy-2-pentenoyl-CoA + Acetyl-CoA (R09839, EC 2.3.1.223). Catalysed by 2-(1,2-epoxy-1,2-dihydrophenyl)acetyl-CoA isomerase: R50071_13970, paaG_1, paaG_2.
  5-Carboxy-2-pentenoyl-CoA <=> (3S)-3-Hydroxyadipyl-CoA. 5-Carboxy-2-pentenoyl-CoA + H2O <=> (3S)-3-Hydroxyadipyl-CoA (R06942, EC 4.2.1.17). Catalysed by 3-hydroxyacyl-CoA dehydrogenase / enoyl-CoA hydratase / 3-hydroxybutyryl-CoA epimerase / enoyl-CoA isomerase: fadB.
